99656.0 (lanl/friendlyNets): Pyrimidine metabolism
Organism: [Clostridium] fimetarium
55 reactions and 31 genes.
The model file names no subsystems; reactions are grouped by the subsystem or pathway that their identifiers have in BiGG, VMH, KEGG or MetaCyc, so a group may be only a fragment of its pathway.

reaction | equation | compartment | EC | gene rule | PMID
ATP:CMP phosphotransferase | ATP + CMP + H+ <-> ADP + CDP | cytosol | 2.7.4.14, 2.7.4.25 | MCM1404927.1 or MCM1405320.1 | -
ATP:CDP phosphotransferase | ATP + CDP <-> ADP + CTP | cytosol | 2.7.4.6 | MCM1406409.1 | -
2'-Deoxyuridine 5'-triphosphate:oxydized-thioredoxin 2'-oxidoreductase | trdrd + CTP -> trdox + H2O + dCTP | cytosol | 1.17.4.2 | MCM1405604.1 or MCM1406008.1 | -
ATP:dCDP phosphotransferase | dCDP + ATP <-> dCTP + ADP | cytosol | 2.7.4.6 | MCM1406409.1 | -
dCTP:cytidine 5'-phosphotransferase | Cytidine + dCTP <-> CMP + H+ + dCDP | cytosol | 2.7.1.48 | MCM1405789.1 or MCM1406630.1 | -
ATP:dCMP phosphotransferase | dCMP + ATP + H+ <-> ADP + dCDP | cytosol | 2.7.4.14, 2.7.4.25 | MCM1404927.1 or MCM1405320.1 | -
dCTP:uridine 5'-phosphotransferase | Uridine + dCTP <-> H+ + UMP + dCDP | cytosol | 2.7.1.48 | MCM1405789.1 or MCM1406630.1 | -
dATP:uridine 5'-phosphotransferase | dATP + Uridine <-> dADP + H+ + UMP | cytosol | 2.7.1.48 | MCM1405789.1 or MCM1406630.1 | -
Uridine 5'-monophosphate phosphohydrolase | H2O + UMP -> Phosphate + Uridine | cytosol | 3.1.3.5 | MCM1405341.1 or MCM1405178.1 | -
dTTP:uridine 5'-phosphotransferase | Uridine + TTP -> H+ + UMP + dTDP | cytosol | 2.7.1.48 | MCM1405789.1 or MCM1406630.1 | -
dGTP:uridine 5'-phosphotransferase | dGTP + Uridine <-> H+ + UMP + dGDP | cytosol | 2.7.1.48 | MCM1405789.1 or MCM1406630.1 | -
ATP:UMP phosphotransferase | ATP + H+ + UMP <-> ADP + UDP | cytosol | 2.7.4.14, 2.7.4.22, 2.7.4.4 | MCM1404935.1 | -
dUTP:uridine 5'-phosphotransferase | Uridine + dUTP <-> H+ + UMP + dUDP | cytosol | 2.7.1.48 | MCM1405789.1 or MCM1406630.1 | -
ITP:uridine 5'-phosphotransferase | ITP + Uridine <-> H+ + IDP + UMP | cytosol | 2.7.1.48 | MCM1405789.1 | -
ITP:cytidine 5'-phosphotransferase | ITP + Cytidine <-> IDP + CMP + H+ | cytosol | 2.7.1.48 | MCM1405789.1 | -
dUTP:cytidine 5'-phosphotransferase | dUTP + Cytidine <-> dUDP + CMP + H+ | cytosol | 2.7.1.48 | MCM1405789.1 or MCM1406630.1 | -
ATP:dUDP phosphotransferase | ATP + dUDP <-> ADP + dUTP | cytosol | 2.7.4.6 | MCM1406409.1 | -
dUTP nucleotidohydrolase | H2O + dUTP -> PPi + 2 H+ + dUMP | cytosol | 3.6.1.19, 3.6.1.23 | MCM1405745.1 | -
2'-Deoxyuridine 5'-monophosphate phosphohydrolase | H2O + dUMP -> Phosphate + Deoxyuridine | cytosol | 3.1.3.5 | MCM1405178.1 or MCM1405178.1 or MCM1405341.1 | -
ATP:deoxyuridine 5'-phosphotransferase | ATP + Deoxyuridine -> ADP + H+ + dUMP | cytosol | 2.7.1.21 | MCM1405257.1 | -
5,10-Methylenetetrahydrofolate:dUMP C-methyltransferase | 5-10-Methylenetetrahydrofolate + dUMP -> dTMP + Dihydrofolate | cytosol | 2.1.1.45 | MCM1404924.1 | -
Thymidylate 5'-phosphohydrolase | dTMP + H2O -> Phosphate + Thymidine | cytosol | 3.1.3.35, 3.1.3.5 | MCM1405341.1 or MCM1405178.1 | -
ATP:thymidine 5'-phosphotransferase | ATP + Thymidine -> ADP + H+ + dTMP | cytosol | 2.7.1.21 | MCM1405257.1 | -
ATP:dTMP phosphotransferase | ATP + H+ + dTMP -> ADP + dTDP | cytosol | 2.7.4.12, 2.7.4.13, 2.7.4.9 | - | -
ATP:dTDP phosphotransferase | ATP + dTDP <-> ADP + TTP | cytosol | 2.7.4.6 | MCM1406409.1 | -
dTTP:cytidine 5'-phosphotransferase | TTP + Cytidine -> CMP + H+ + dTDP | cytosol | 2.7.1.48 | MCM1405789.1 or MCM1406630.1 | -
deoxyuridine:orthophosphate 2-deoxy-D-ribosyltransferase | Phosphate + Deoxyuridine <-> Uracil + deoxyribose-1-phosphate | cytosol | 2.4.2.1, 2.4.2.23, 2.4.2.3 | MCM1405942.1 or MCM1406285.1 | -
UMP:diphosphate phospho-alpha-D-ribosyltransferase | Uracil + PRPP -> PPi + H+ + UMP | cytosol | 2.4.2.9 | MCM1406025.1 | -
dGTP:cytidine 5'-phosphotransferase | dGTP + Cytidine <-> CMP + H+ + dGDP | cytosol | 2.7.1.48 | MCM1405789.1 or MCM1406630.1 | -
UTP:uridine 5'-phosphotransferase | UTP + Uridine -> UDP + H+ + UMP | cytosol | 2.7.1.48 | MCM1405789.1 or MCM1406630.1 | -
GTP:uridine 5'-phosphotransferase | GTP + Uridine -> GDP + H+ + UMP | cytosol | 2.7.1.48 | MCM1405789.1 | -
ATP:uridine 5'-phosphotransferase | ATP + Uridine -> ADP + H+ + UMP | cytosol | 2.7.1.48 | MCM1405789.1 | -
dATP:cytidine 5'-phosphotransferase | dATP + Cytidine <-> CMP + H+ + dADP | cytosol | 2.7.1.48 | MCM1405789.1 or MCM1406630.1 | -
NADPH:oxidized-thioredoxin oxidoreductase | NADPH + H+ + trdox <-> NADP + trdrd | cytosol | 1.6.4.5, 1.8.1.9 | MCM1406397.1 | -
2'-Deoxyuridine 5'-triphosphate:oxydized-thioredoxin 2'-oxidoreductase | UTP + trdrd -> H2O + dUTP + trdox | cytosol | 1.17.4.2 | MCM1405604.1 or MCM1406008.1 | -
CTP diphosphohydrolase (diphosphate-forming) | H2O + CTP -> PPi + CMP + 2 H+ | cytosol | 3.6.1.-, 3.6.1.65, 3.6.1.8 | MCM1405345.1 | -
ATP:2'-deoxy-5-hydroxymethylcytidine-5'-diphosphate phosphotransferase | 2'-Deoxy-5-hydroxymethylcytidine-5'-diphosphate + ATP -> 2'-Deoxy-5-hydroxymethylcytidine-5'-triphosphate + ADP | cytosol | 2.7.4.6 | MCM1406409.1 | -
2'-Deoxycytidine 5'-monophosphate phosphohydrolase | H2O + dCMP -> Deoxycytidine + Phosphate | cytosol | 3.1.3.-, 3.1.3.5 | MCM1405178.1 or MCM1405341.1 | -
Deoxycytidine aminohydrolase | H2O + H+ + Deoxycytidine -> NH3 + Deoxyuridine | cytosol | 3.5.4.14, 3.5.4.5 | MCM1406667.1 | -
dCMP aminohydrolase | H2O + H+ + dCMP -> dUMP + NH3 | cytosol | 3.5.4.12 | MCM1405442.1 | -
(S)-Dihydroorotate amidohydrolase | S-Dihydroorotate + H2O <-> N-Carbamoyl-L-aspartate + H+ | cytosol | 3.5.2.3 | MCM1405328.1 | -
Cytidine-5'-monophosphate phosphohydrolase | H2O + CMP -> Phosphate + Cytidine | cytosol | 3.1.3.5, 3.1.3.91 | MCM1405178.1 or MCM1405341.1 | -
GTP:cytidine 5'-phosphotransferase | GTP + Cytidine -> GDP + CMP + H+ | cytosol | 2.7.1.-, 2.7.1.48 | MCM1405789.1 | -
ATP:cytidine 5'-phosphotransferase | ATP + Cytidine -> ADP + CMP + H+ | cytosol | 2.7.1.-, 2.7.1.213, 2.7.1.48 | MCM1405789.1 | -
UTP:cytidine 5'-phosphotransferase | UTP + Cytidine -> UDP + CMP + H+ | cytosol | 2.7.1.48 | MCM1405789.1 | -
Cytidine aminohydrolase | H2O + H+ + Cytidine -> NH3 + Uridine | cytosol | 3.5.4.5 | MCM1406667.1 | -
hydrogen-carbonate:L-glutamine amido-ligase (ADP-forming, carbamate-phosphorylating) | H2O + 2 ATP + L-Glutamine + H2CO3 -> 2 ADP + Phosphate + L-Glutamate + 2 H+ + Carbamoylphosphate | cytosol | 6.3.5.5 | MCM1405250.1 and MCM1405251.1 | -
Carbamoyl-phosphate:L-aspartate carbamoyltransferase | L-Aspartate + Carbamoylphosphate -> Phosphate + H+ + N-Carbamoyl-L-aspartate | cytosol | 2.1.3.2 | MCM1405485.1 or MCM1405484.1 | -
(S)-dihydroorotate:NAD+ oxidoreductase | NAD + S-Dihydroorotate <-> NADH + H+ + Orotate | cytosol | 1.3.1.14, 1.3.3.2 | MCM1406044.1 or MCM1406043.1 | -
Orotidine-5'-phosphate:diphosphate phospho-alpha-D-ribosyl-transferase | Orotate + PRPP -> PPi + H+ + Orotidylic acid | cytosol | 2.4.2.10 | MCM1406475.1 or MCM1405460.1 | -
orotidine-5'-phosphate carboxy-lyase (UMP-forming) | Orotidylic acid + H+ -> UMP + CO2 | cytosol | 4.1.1.23 | MCM1405839.1 | -
ATP:UDP phosphotransferase | ATP + UDP <-> ADP + UTP | cytosol | 2.7.4.6 | MCM1406409.1 | -
Uridine triphosphate pyrophosphohydrolase | UTP + H2O -> PPi + 2 H+ + UMP | cytosol | 3.6.1.19, 3.6.1.8 | MCM1405345.1 | -
UTP:L-glutamine amido-ligase (ADP-forming) | H2O + ATP + L-Glutamine + UTP -> ADP + Phosphate + L-Glutamate + CTP + 2 H+ | cytosol | 6.3.4.2 | MCM1406745.1 | -
UTP:ammonia ligase(ADP-forming) | ATP + NH3 + UTP -> ADP + Phosphate + CTP + 2 H+ | cytosol | 6.3.4.2 | MCM1406745.1 | -

Genes: MCM1404927.1, MCM1405320.1, MCM1406409.1, MCM1405789.1, MCM1406630.1, MCM1405178.1, MCM1405341.1, MCM1405604.1, MCM1406008.1, MCM1405839.1, MCM1405442.1, MCM1406475.1, MCM1405460.1, MCM1405328.1, MCM1405345.1, MCM1405257.1, MCM1406025.1, MCM1406745.1, MCM1405485.1, MCM1405484.1, MCM1405250.1, MCM1405251.1, MCM1406044.1, MCM1406043.1, MCM1406667.1, MCM1404935.1, MCM1405942.1, MCM1406285.1, MCM1405745.1, MCM1406397.1, MCM1404924.1